Glyoxylate and dicarboxylate metabolism in an organism or community that the file does not name
Subsystem of outputB (diCenzo-GC/Tn-Core), a genome-scale metabolic model of an organism or community that the file does not name. It holds 8 reactions and 5 genes.
The model file names no subsystems; reactions are grouped by the subsystem or pathway that their identifiers have in BiGG, VMH, KEGG or MetaCyc, so a group may be only a fragment of its pathway.

- NAD + Formate → CO2 + NADH in the cytosol. Formate:NAD+ oxidoreductase (EC 1.17.1.9, 1.2.1.2), encoded by smc03085.
- NADP + (R)-3-Hydroxybutanoyl-CoA ⇌ H+ + NADPH + Acetoacetyl-CoA in the cytosol. 3 Hydroxybutanoyl CoA NADP oxidoreductase (EC 1.1.1.36), encoded by smc03878.
- NAD + Glycerate ⇌ H+ + NADH + Tartronate semialdehyde in the cytosol. Glycerate NAD oxidoreductase (EC 1.1.1.60), encoded by smc00133.
- NADP + Glycerate ⇌ H+ + NADPH + Tartronate semialdehyde in the cytosol. Glycerate NADP oxidoreductase (EC 1.1.1.60), encoded by smc00133.
- 2 H2O2 → 2 H2O + O2 in the cytosol. hydrogen-peroxide:hydrogen-peroxide oxidoreductase (EC 1.11.1.21, 1.11.1.6), encoded by sma2379.
- H2O + NAD + Glycolaldehyde → 2 H+ + NADH + Glycolate in the cytosol. glycolaldehyde:NAD+ oxidoreductase (EC 1.2.1.21), encoded by unknown gene.
- NAD + Glycolate ⇌ H+ + NADH + Glyoxalate in the cytosol. Glycolate:NAD+ oxidoreductase (EC 1.1.1.26, 1.1.1.29, 1.1.99.14), encoded by smc02849 and (smc02849).
- NADP + Glycolate ⇌ H+ + NADPH + Glyoxalate in the cytosol. Glycolate:NADP+ oxidoreductase (EC 1.1.1.26, 1.1.1.79), encoded by smc02849 and (smc02849).

Genes: smc02849, smc03085, smc03878, smc00133, sma2379